Genome-scale metabolic model of Rhodotorula toruloides (SysBioChalmers/MESBcourse): Peroxisome
Organism: Rhodotorula toruloides NP11
68 reactions and 16 genes.

1. acetyl-CoA C-acyltransferase (palmitoyl-CoA) (r_0100), EC 2.3.1.16
   3-oxooctadecanoyl-CoA + CoA => acetyl-CoA + palmitoyl-CoA  (peroxisome)
   Genes: RHTO_00300 or RHTO_02848 or RHTO_07118
   Note: Included by getModelFromHomology

2. carnitine O-acetyltransferase (r_0253), EC 2.3.1.7
   (R)-carnitine + acetyl-CoA => CoA + O-acetylcarnitine  (peroxisome)
   Genes: RHTO_01064
   Note: Included by getModelFromHomology

3. acyl-CoA oxidase (hexadecanoyl-CoA) (r_0123), EC 1.3.3.6
   oxygen + palmitoyl-CoA => hexadec-2-enoyl-CoA + hydrogen peroxide  (peroxisome)
   Genes: RHTO_03890
   Note: Included by getModelFromHomology

4. acetyl-CoA C-acyltransferase (tetracosanoyl-CoA) (r_0101), EC 2.3.1.16
   3-oxohexacosanoyl-CoA + CoA => acetyl-CoA + tetracosanoyl-CoA  (peroxisome)
   Genes: RHTO_00300 or RHTO_02848 or RHTO_07118
   Note: Included by getModelFromHomology

5. acyl-CoA oxidase (tetracosanoyl-CoA) (r_2241), EC 1.3.3.6
   oxygen + tetracosanoyl-CoA => hydrogen peroxide + trans-tetracos-2-enoyl-CoA  (peroxisome)
   Genes: RHTO_03890
   Note: Included by getModelFromHomology

6. acetyl-CoA C-acyltransferase (myristoyl-CoA) (r_0102), EC 2.3.1.16
   3-oxopalmitoyl-CoA + CoA => acetyl-CoA + myristoyl-CoA  (peroxisome)
   Genes: RHTO_00300 or RHTO_02848 or RHTO_07118
   Note: Included by getModelFromHomology

7. acyl-CoA oxidase (tetradecanoyl-CoA) (r_0125), EC 1.3.3.6
   myristoyl-CoA + oxygen => hydrogen peroxide + trans-tetradec-2-enoyl-CoA  (peroxisome)
   Genes: RHTO_03890
   Note: Included by getModelFromHomology

8. acetyl-CoA C-acyltransferase (lauroyl-CoA) (r_0105), EC 2.3.1.16
   3-oxotetradecanoyl-CoA + CoA => acetyl-CoA + lauroyl-CoA  (peroxisome)
   Genes: RHTO_00300 or RHTO_02848 or RHTO_07118
   Note: Included by getModelFromHomology

9. acyl-CoA oxidase (dodecanoyl-CoA) (r_0121), EC 1.3.3.6
   lauroyl-CoA + oxygen => hydrogen peroxide + trans-dodec-2-enoyl-CoA  (peroxisome)
   Genes: RHTO_03890
   Note: Included by getModelFromHomology

10. acetyl-CoA C-acyltransferase (octanoyl-CoA) (r_0106), EC 2.3.1.16
   3-oxodecanoyl-CoA + CoA => acetyl-CoA + octanoyl-CoA  (peroxisome)
   Genes: RHTO_00300 or RHTO_02848 or RHTO_07118
   Note: Included by getModelFromHomology

11. acyl-CoA oxidase (octanoyl-CoA) (r_2238), EC 1.3.3.6
   octanoyl-CoA + oxygen => hydrogen peroxide + trans-oct-2-enoyl-CoA  (peroxisome)
   Genes: RHTO_03890
   Note: Included by getModelFromHomology

12. acetyl-CoA C-acyltransferase (decanoyl-CoA) (r_0107), EC 2.3.1.16
   3-oxolauroyl-CoA + CoA => acetyl-CoA + decanoyl-CoA  (peroxisome)
   Genes: RHTO_00300 or RHTO_02848 or RHTO_07118
   Note: Included by getModelFromHomology

13. acyl-CoA oxidase (decanoyl-CoA) (r_0120), EC 1.3.3.6
   decanoyl-CoA + oxygen => hydrogen peroxide + trans-dec-2-enoyl-CoA  (peroxisome)
   Genes: RHTO_03890
   Note: Included by getModelFromHomology

14. alanine glyoxylate aminotransferase (r_0156), EC 2.6.1.44
   glyoxylate + L-alanine => L-glycine + pyruvate  (cytoplasm)
   Genes: RHTO_05191
   Note: Included by getModelFromHomology

15. carnitine O-acetyltransferase (r_0252), EC 2.3.1.7
   (R)-carnitine + acetyl-CoA => CoA + O-acetylcarnitine  (cytoplasm)
   Genes: RHTO_01903
   Note: Included by getModelFromHomology

16. carnitine O-acetyltransferase (r_0254), EC 2.3.1.7
   CoA + O-acetylcarnitine => (R)-carnitine + acetyl-CoA  (mitochondrion)
   Genes: RHTO_01064
   Note: Included by getModelFromHomology

17. catalase (r_0255), EC 1.11.1.6
   2 hydrogen peroxide => 2 H2O + oxygen  (cytoplasm)
   Genes: RHTO_01370
   Note: Included by getModelFromHomology

18. catalase (r_0256), EC 1.11.1.6
   2 hydrogen peroxide => 2 H2O + oxygen  (peroxisome)
   Genes: RHTO_01370 or RHTO_02929
   Note: Included by getModelFromHomology

19. isocitrate dehydrogenase (NADP) (r_0659), EC 1.1.1.42
   isocitrate + NADP(+) => 2-oxoglutarate + CO2 + NADPH  (cytoplasm)
   Genes: RHTO_04315
   Note: Included by getModelFromHomology

20. mevalonate kinase (atp) (r_0735), EC 2.7.1.36
   (R)-mevalonate + ATP => (R)-5-phosphomevalonic acid + ADP + H+  (cytoplasm)
   Genes: RHTO_02122
   Note: Identified by MENECO to produce biomass components

21. mevalonate kinase (ctp) (r_0736), EC 2.7.1.36
   (R)-mevalonate + CTP => (R)-5-phosphomevalonic acid + CDP + H+  (cytoplasm)
   Genes: RHTO_02122
   Note: Identified by MENECO to produce biomass components

22. mevalonate kinase (gtp) (r_0737), EC 2.7.1.36
   (R)-mevalonate + GTP => (R)-5-phosphomevalonic acid + GDP + H+  (cytoplasm)
   Genes: RHTO_02122
   Note: Identified by MENECO to produce biomass components

23. mevalonate kinase (UTP) (r_0738), EC 2.7.1.36
   (R)-mevalonate + UTP => (R)-5-phosphomevalonic acid + H+ + UDP  (cytoplasm)
   Genes: RHTO_02122
   Note: Identified by MENECO to produce biomass components

24. NAD diphosphatase (r_0764), EC 3.6.1.22
   H2O + NAD => AMP + 2 H+ + NMN  (peroxisome)
   Genes: RHTO_04835
   Note: Included by getModelFromHomology

25. isocitrate dehydrogenase (r_2131), EC 1.1.1.42
   isocitrate + NADP(+) => 2-oxoglutarate + CO2 + NADPH  (mitochondrion)
   Genes: RHTO_04315
   Note: Included by getModelFromHomology

26. fatty acyl-CoA transport via ABC system (C12:0) (r_2219)
   ATP [cytoplasm] + H2O [cytoplasm] + lauroyl-CoA [cytoplasm] => ADP [cytoplasm] + H+ [cytoplasm] + lauroyl-CoA [peroxisome] + phosphate [cytoplasm]
   Genes: RHTO_06195 and RHTO_04105
   Note: Identified from homology to Yarrowia lipolytica

27. fatty acyl-CoA transport via ABC system (C14:0) (r_2220)
   ATP [cytoplasm] + H2O [cytoplasm] + myristoyl-CoA [cytoplasm] => ADP [cytoplasm] + H+ [cytoplasm] + myristoyl-CoA [peroxisome] + phosphate [cytoplasm]
   Genes: RHTO_06195 and RHTO_04105
   Note: Identified from homology to Yarrowia lipolytica

28. fatty acyl-CoA transport via ABC system (C16:0) (r_2221)
   ATP [cytoplasm] + H2O [cytoplasm] + palmitoyl-CoA [cytoplasm] => ADP [cytoplasm] + H+ [cytoplasm] + palmitoyl-CoA [peroxisome] + phosphate [cytoplasm]
   Genes: RHTO_06195 and RHTO_04105
   Note: Identified from homology to Yarrowia lipolytica

29. fatty acyl-CoA transport via ABC system (C16:1) (r_2222)
   ATP [cytoplasm] + H2O [cytoplasm] + palmitoleoyl-CoA(4-) [cytoplasm] => ADP [cytoplasm] + H+ [cytoplasm] + phosphate [cytoplasm] + palmitoleoyl-CoA(4-) [peroxisome]
   Genes: RHTO_04105 or (RHTO_06195 and RHTO_04105) or RHTO_06195
   Note: Identified from homology to Yarrowia lipolytica

30. acyl-CoA oxidase (palmitoleoyl-CoA) (r_2242), EC 1.3.3.6
   oxygen + palmitoleoyl-CoA(4-) => hydrogen peroxide + trans-2,cis-9-hexadecadienoyl-CoA  (peroxisome)
   Genes: RHTO_03890
   Note: Included by getModelFromHomology

31. fatty acyl-CoA transport via ABC system (C18:0) (r_2223)
   ATP [cytoplasm] + H2O [cytoplasm] + stearoyl-CoA [cytoplasm] => ADP [cytoplasm] + H+ [cytoplasm] + phosphate [cytoplasm] + stearoyl-CoA [peroxisome]
   Genes: RHTO_06195 and RHTO_04105
   Note: Identified from homology to Yarrowia lipolytica

32. acyl-CoA oxidase (octadecanoyl-CoA) (r_0124), EC 1.3.3.6
   oxygen + stearoyl-CoA => hydrogen peroxide + trans-octadec-2-enoyl-CoA  (peroxisome)
   Genes: RHTO_03890
   Note: Included by getModelFromHomology

33. fatty acyl-CoA transport via ABC system (C18:1) (r_2224)
   ATP [cytoplasm] + H2O [cytoplasm] + oleoyl-CoA [cytoplasm] => ADP [cytoplasm] + H+ [cytoplasm] + oleoyl-CoA [peroxisome] + phosphate [cytoplasm]
   Genes: RHTO_06195 and RHTO_04105
   Note: Identified from homology to Yarrowia lipolytica

34. acyl-CoA oxidase (oleoyl-CoA) (r_2245), EC 1.3.3.6
   oleoyl-CoA + oxygen => hydrogen peroxide + trans-2,cis-9-octadecadienoyl-CoA  (peroxisome)
   Genes: RHTO_03890
   Note: Included by getModelFromHomology

35. fatty acyl-CoA transport via ABC system (C20:0) (r_2225)
   ATP [cytoplasm] + H2O [cytoplasm] + icosanoyl-CoA [cytoplasm] => ADP [cytoplasm] + H+ [cytoplasm] + phosphate [cytoplasm] + icosanoyl-CoA [peroxisome]
   Genes: RHTO_06195 and RHTO_04105
   Note: Identified from homology to Yarrowia lipolytica

36. acyl-CoA oxidase (icosanoyl-CoA) (r_2239), EC 1.3.3.6
   oxygen + icosanoyl-CoA => hydrogen peroxide + trans-icos-2-enoyl-CoA  (peroxisome)
   Genes: RHTO_03890
   Note: Included by getModelFromHomology

37. fatty acyl-CoA transport via ABC system (C22:0) (r_2226)
   ATP [cytoplasm] + H2O [cytoplasm] + docosanoyl-CoA [cytoplasm] => ADP [cytoplasm] + H+ [cytoplasm] + phosphate [cytoplasm] + docosanoyl-CoA [peroxisome]
   Genes: RHTO_06195 and RHTO_04105
   Note: Identified from homology to Yarrowia lipolytica

38. acyl-CoA oxidase (docosanoyl-CoA) (r_2240), EC 1.3.3.6
   oxygen + docosanoyl-CoA => hydrogen peroxide + trans-docos-2-enoyl-CoA  (peroxisome)
   Genes: RHTO_03890
   Note: Included by getModelFromHomology

39. fatty acyl-CoA transport via ABC system (C24:0) (r_2227)
   ATP [cytoplasm] + H2O [cytoplasm] + tetracosanoyl-CoA [cytoplasm] => ADP [cytoplasm] + H+ [cytoplasm] + phosphate [cytoplasm] + tetracosanoyl-CoA [peroxisome]
   Genes: RHTO_06195 and RHTO_04105
   Note: Identified from homology to Yarrowia lipolytica

40. fatty acyl-CoA transport via ABC system (C26:0) (r_2228)
   ATP [cytoplasm] + H2O [cytoplasm] + hexacosanoyl-CoA [cytoplasm] => ADP [cytoplasm] + H+ [cytoplasm] + hexacosanoyl-CoA [peroxisome] + phosphate [cytoplasm]
   Genes: RHTO_06195 and RHTO_04105
   Note: Identified from homology to Yarrowia lipolytica

41. acyl-CoA oxidase (hexacosanoyl-CoA) (r_0122), EC 1.3.3.6
   hexacosanoyl-CoA + oxygen => hydrogen peroxide + trans-hexacos-2-enoyl-CoA  (peroxisome)
   Genes: RHTO_03890
   Note: Included by getModelFromHomology

42. acetyl-CoA C-acyltransferase (acetyl-CoA) (r_2283), EC 2.3.1.16
   CoA + acetoacetyl-CoA => 2 acetyl-CoA  (peroxisome)
   Genes: RHTO_00300 or RHTO_02848 or RHTO_07118
   Note: Included by getModelFromHomology

43. acetyl-CoA C-acyltransferase (butanoyl-CoA) (r_2284), EC 2.3.1.16
   CoA + 3-oxohexanoyl-CoA => acetyl-CoA + butanoyl-CoA  (peroxisome)
   Genes: RHTO_00300 or RHTO_02848 or RHTO_07118
   Note: Included by getModelFromHomology

44. acyl-CoA oxidase (butanoyl-CoA) (r_2236), EC 1.3.3.6
   oxygen + butanoyl-CoA => hydrogen peroxide + but-2-enoyl-CoA  (peroxisome)
   Genes: RHTO_03890
   Note: Included by getModelFromHomology

45. acetyl-CoA C-acyltransferase (hexanoyl-CoA) (r_2285), EC 2.3.1.16
   CoA + 3-oxooctanoyl-CoA => acetyl-CoA + hexanoyl-CoA  (peroxisome)
   Genes: RHTO_00300 or RHTO_02848 or RHTO_07118
   Note: Included by getModelFromHomology

46. acyl-CoA oxidase (hexanoyl-CoA) (r_2237), EC 1.3.3.6
   oxygen + hexanoyl-CoA => hydrogen peroxide + trans-hex-2-enoyl-CoA  (peroxisome)
   Genes: RHTO_03890
   Note: Included by getModelFromHomology

47. acetyl-CoA C-acyltransferase (stearoyl-CoA) (r_2286), EC 2.3.1.16
   CoA + 3-oxoicosanoyl-CoA => acetyl-CoA + stearoyl-CoA  (peroxisome)
   Genes: RHTO_00300 or RHTO_02848 or RHTO_07118
   Note: Included by getModelFromHomology

48. acetyl-CoA C-acyltransferase (icosanoyl-CoA) (r_2287), EC 2.3.1.16
   CoA + 3-oxodocosanoyl-CoA => acetyl-CoA + icosanoyl-CoA  (peroxisome)
   Genes: RHTO_00300 or RHTO_02848 or RHTO_07118
   Note: Included by getModelFromHomology

49. acetyl-CoA C-acyltransferase (docosanoyl-CoA) (r_2288), EC 2.3.1.16
   CoA + 3-oxotetracosanoyl-CoA => acetyl-CoA + docosanoyl-CoA  (peroxisome)
   Genes: RHTO_00300 or RHTO_02848 or RHTO_07118
   Note: Included by getModelFromHomology

50. acetyl-CoA C-acyltransferase (cis-tetradec-7-enoyl-CoA) (r_2289), EC 2.3.1.16
   CoA + 3-oxo-cis-hexadec-9-enoyl-CoA => acetyl-CoA + cis-tetradec-7-enoyl-CoA  (peroxisome)
   Genes: RHTO_00300 or RHTO_02848 or RHTO_07118
   Note: Included by getModelFromHomology

51. acyl-CoA oxidase (cis-tetradec-7-enoyl-CoA) (r_2243), EC 1.3.3.6
   oxygen + cis-tetradec-7-enoyl-CoA => hydrogen peroxide + trans-2,cis-7-tetradecadienoyl-CoA  (peroxisome)
   Genes: RHTO_03890
   Note: Included by getModelFromHomology

52. acetyl-CoA C-acyltransferase (cis-dodec-5-enoyl-CoA) (r_2290), EC 2.3.1.16
   CoA + 3-oxo-cis-tetradec-7-enoyl-CoA => acetyl-CoA + cis-dodec-5-enoyl-CoA  (peroxisome)
   Genes: RHTO_00300 or RHTO_02848 or RHTO_07118
   Note: Included by getModelFromHomology

53. acyl-CoA oxidase (cis-dodec-5-enoyl-CoA) (r_2244), EC 1.3.3.6
   oxygen + cis-dodec-5-enoyl-CoA => hydrogen peroxide + trans-2,cis-5-dodecadienoyl-CoA  (peroxisome)
   Genes: RHTO_03890
   Note: Included by getModelFromHomology

54. delta3,delta2-enoyl-CoA isomerase (trans-2,cis-5-dodecadienoyl-CoA) (r_2296), EC 5.3.3.8
   trans-2,cis-5-dodecadienoyl-CoA => trans-3,cis-5-dodecadienoyl-CoA  (peroxisome)
   Genes: RHTO_06842
   Note: Included by getModelFromHomology

55. acetyl-CoA C-acyltransferase (cis-dec-3-enoyl-CoA) (r_2291), EC 2.3.1.16
   CoA + 3-oxo-cis-dodec-5-enoyl-CoA => acetyl-CoA + cis-dec-3-enoyl-CoA  (peroxisome)
   Genes: RHTO_00300 or RHTO_02848 or RHTO_07118
   Note: Included by getModelFromHomology

56. delta3,delta2-enoyl-CoA isomerase (cis-dec-3-enoyl-CoA) (r_2295), EC 5.3.3.8
   cis-dec-3-enoyl-CoA => trans-dec-2-enoyl-CoA  (peroxisome)
   Genes: RHTO_06842
   Note: Included by getModelFromHomology

57. acetyl-CoA C-acyltransferase (cis-hexadec-7-enoyl-CoA) (r_2292), EC 2.3.1.16
   CoA + 3-oxo-cis-octadec-9-enoyl-CoA => acetyl-CoA + cis-hexadec-7-enoyl-CoA  (peroxisome)
   Genes: RHTO_00300 or RHTO_02848 or RHTO_07118
   Note: Included by getModelFromHomology

58. acyl-CoA oxidase (cis-hexadec-7-enoyl-CoA) (r_2246), EC 1.3.3.6
   oxygen + cis-hexadec-7-enoyl-CoA => hydrogen peroxide + trans-2,cis-7-hexadecadienoyl-CoA  (peroxisome)
   Genes: RHTO_03890
   Note: Included by getModelFromHomology

59. acetyl-CoA C-acyltransferase (cis-tetradec-5-enoyl-CoA) (r_2293), EC 2.3.1.16
   CoA + 3-oxo-cis-hexadec-7-enoyl-CoA => acetyl-CoA + cis-tetradec-5-enoyl-CoA  (peroxisome)
   Genes: RHTO_00300 or RHTO_02848 or RHTO_07118
   Note: Included by getModelFromHomology

60. acyl-CoA oxidase (cis-tetradec-5-enoyl-CoA) (r_2247), EC 1.3.3.6
   oxygen + cis-tetradec-5-enoyl-CoA => hydrogen peroxide + trans-2,cis-5-tetradecadienoyl-CoA  (peroxisome)
   Genes: RHTO_03890
   Note: Included by getModelFromHomology

61. delta3,delta2-enoyl-CoA isomerase (trans-2,cis-5-tetradecadienoyl-CoA) (r_2299), EC 5.3.3.8
   trans-2,cis-5-tetradecadienoyl-CoA => trans-3,cis-5-tetradecadienoyl-CoA  (peroxisome)
   Genes: RHTO_06842
   Note: Included by getModelFromHomology

62. acetyl-CoA C-acyltransferase (cis-dodec-3-enoyl-CoA) (r_2294), EC 2.3.1.16
   CoA + 3-oxo-cis-tetradec-5-enoyl-CoA => acetyl-CoA + cis-dodec-3-enoyl-CoA  (peroxisome)
   Genes: RHTO_00300 or RHTO_02848 or RHTO_07118
   Note: Included by getModelFromHomology

63. delta3,delta2-enoyl-CoA isomerase (cis-dodec-3-enoyl-CoA) (r_2298), EC 5.3.3.8
   cis-dodec-3-enoyl-CoA => trans-dodec-2-enoyl-CoA  (peroxisome)
   Genes: RHTO_06842
   Note: Included by getModelFromHomology

64. 2,4-dienoyl-CoA reductase (trans-2,trans-4-dodecadienoyl-CoA) (r_2303), EC 1.3.1.34
   H+ + NADPH + trans-2,trans-4-dodecadienoyl-CoA => NADP(+) + trans-dodec-3-enoyl-CoA  (peroxisome)
   Genes: RHTO_06252
   Note: Included by getModelFromHomology

65. isocitrate dehydrogenase (NADP+), peroxisomal (r_0661), EC 1.1.1.42
   isocitrate + NADP(+) => 2-oxoglutarate + CO2 + NADPH  (peroxisome)
   Genes: RHTO_04315
   Note: Included by getModelFromHomology

66. delta3,delta2-enoyl-CoA isomerase (trans-dodec-3-enoyl-CoA) (r_2297), EC 5.3.3.8
   trans-dodec-3-enoyl-CoA => trans-dodec-2-enoyl-CoA  (peroxisome)
   Genes: RHTO_06842
   Note: Included by getModelFromHomology

67. 2,4-dienoyl-CoA reductase (trans-2,trans-4-tetradecadienoyl-CoA) (r_2304), EC 1.3.1.34
   H+ + NADPH + trans-2,trans-4-tetradecadienoyl-CoA => NADP(+) + trans-tetradec-3-enoyl-CoA  (peroxisome)
   Genes: RHTO_06252
   Note: Included by getModelFromHomology

68. delta3,delta2-enoyl-CoA isomerase (trans-tetradec-3-enoyl-CoA) (r_2300), EC 5.3.3.8
   trans-tetradec-3-enoyl-CoA => trans-tetradec-2-enoyl-CoA  (peroxisome)
   Genes: RHTO_06842
   Note: Included by getModelFromHomology